AGORA2 Acinetobacter baumannii NIPH 527: Biotin metabolism
Organism: Acinetobacter baumannii NIPH 527
15 reactions and 7 genes.

1. 8-amino-7-oxononanoate synthase (AOXSr), EC 2.3.1.47
   L-alanine + H+ + Pimeloyl-CoA <-> 8-Amino-7-oxononanoate + CO2 + CoA  (cytosol)
   MetaNetX MNXR733

2. adenosylmethionine-8-amino-7-oxononanoate transaminase (AMAOTr), EC 2.6.1.62
   8-Amino-7-oxononanoate + S-Adenosyl-L-methionine <-> S-Adenosyl-4-methylthio-2-oxobutanoate + 7,8-Diaminononanoate  (cytosol)
   Genes: 1217635.3.2959.peg
   MetaNetX MNXR700

3. dethiobiotin synthase (DBTS), EC 6.3.3.3
   ATP + CO2 + 7,8-Diaminononanoate -> ADP + Dethiobiotin + 3 H+ + phosphate  (cytosol)
   Genes: 1217635.3.2956.peg
   MetaNetX MNXR1455

4. Biotin synthase (BTS4), EC 2.8.1.6
   S-Adenosyl-L-methionine + Dethiobiotin + Sulfur -> Biotin + 5-Deoxyadenosine + H+ + L-methionine  (cytosol)
   Genes: 1217635.3.2124.peg
   MetaNetX MNXR81823

5. biotin-carboxyl-carrier-protein:carbon-dioxide ligase (ADP-forming) (BTNCLi)
   Holocarboxylase (biotin covalent bound to Lys residue of apoC) + ATP + Bicarbonate -> ADP + Carboxybiotin-carboxyl-carrier protein + H+ + phosphate  (cytosol)
   Genes: (F921_RS13750 or F921_RS17765) and (F921_RS13745 or F921_RS17765) and unknown genes

6. Malonyl-CoA methyltransferase BioC (MALCOAMT), EC 2.1.1.197
   S-Adenosyl-L-methionine + Malonyl-CoA -> S-Adenosyl-L-homocysteine + Malonyl-CoA methyl ester  (cytosol)

7. Malonyl-CoA condensation catalyzed by FabH (MALCOACD)
   H+ + Malonyl-[acyl-carrier protein] + Malonyl-CoA methyl ester -> 3-ketoglutaryl-ACP methyl ester + CO2 + CoA  (cytosol)

8. 3-ketoacyl-ACP-reductase (FabG) (3OAACPR1)
   3-ketoglutaryl-ACP methyl ester + H+ + NADPH -> 3-hydroxyglutaryl-ACP methyl ester + NADP+  (cytosol)

9. 3-hydroxyacyl-ACP-dehydratase (FabZ) (3HACPR1)
   3-hydroxyglutaryl-ACP methyl ester -> Enoylglutaryl-ACP methyl ester + H2O  (cytosol)

10. Enoyl-ACP-reductase (FabI) (EACPR1)
   Enoylglutaryl-ACP methyl ester + H+ + NADPH -> Glutaryl-ACP methyl ester + NADP+  (cytosol)

11. Glutaryl-ACP condensation catalyzed by FabB or FabF (GACPCD)
   Glutaryl-ACP methyl ester + H+ + Malonyl-[acyl-carrier protein] -> 3-ketopimeloyl-ACP methyl ester + acyl carrier protein + CO2  (cytosol)

12. 3-ketoacyl-ACP-reductase (FabG) (3OAACPR2)
   3-ketopimeloyl-ACP methyl ester + H+ + NADPH -> 3-hydroxypimeloyl-ACP methyl ester + NADP+  (cytosol)

13. 3-hydroxyacyl-ACP-dehydratase (FabZ) (3HACPR2)
   3-hydroxypimeloyl-ACP methyl ester -> Enoylpimeloyl-ACP methyl ester + H2O  (cytosol)

14. Enoyl-ACP-reductase (FabI) (EACPR2)
   Enoylpimeloyl-ACP methyl ester + H+ + NADPH -> NADP+ + Pimeloyl-ACP methyl ester  (cytosol)

15. Cleavage of ester from pimeloyl-ACP methyl ester (BioH) (PMACPME), EC 3.1.1.85
   H2O + Pimeloyl-ACP methyl ester -> H+ + methanol + Pimeloyl-ACP  (cytosol)
   Genes: 1217635.3.2960_6.peg

Genes: 1217635.3.2959.peg, F921_RS13750, F921_RS17765, F921_RS13745, 1217635.3.2124.peg, 1217635.3.2956.peg, 1217635.3.2960_6.peg